Peptidoglycan biosynthesis in Klebsiella aerogenes
Subsystem of Enterobacter aerogenes (ChildrenGutMicrobialGEMs), a genome-scale metabolic model of Klebsiella aerogenes. It holds 6 reactions.

1. Undecaprenyl-diphosphate phosphohydrolase (rxn03901), EC 3.6.1.27
   H2O + Bactoprenyl diphosphate => H+ + Phosphate + Undecaprenylphosphate  (cyrosol)

2. UDPMurAc(oyl-L-Ala-D-gamma-Glu-L-Lys-D-Ala-D-Ala):undecaprenyl- (rxn03904), EC 2.7.8.13
   Undecaprenylphosphate + UDP-N-acetylmuramoyl-L-alanyl-D-glutamyl-6-carboxy-L-lysyl-D-alanyl- D-alanine <=> UMP + Undecaprenyl-diphospho-N-acetylmuramoyl-L-alanyl-D-glutamyl-meso-2-6-diaminopimeloyl-D-alanyl-D-alanine  (cyrosol)

3. UDPMurAc(oyl-L-Ala-D-gamma-Glu-L-Lys-D-Ala-D-Ala):undecaprenyl- (rxn03903), EC 2.7.8.13
   Undecaprenylphosphate + UDPMurAc(oyl-L-Ala-D-gamma-Glu-L-Lys-D-Ala-D-Ala) <=> UMP + MurAc(oyl-L-Ala-D-gamma-Glu-L-Lys-D-Ala-D-Ala)-diphospho- undecaprenol  (cyrosol)

4. UDP-N-acetylglucosamine-N-acetylmuramyl-(pentapeptide)pyrophosphoryl-undecaprenol N-acetylglucosamine transferase (rxn03933), EC 2.4.1.227
   UDP-N-acetylglucosamine + MurAc(oyl-L-Ala-D-gamma-Glu-L-Lys-D-Ala-D-Ala)-diphospho- undecaprenol <=> UDP + Undecaprenyl-diphospho-N-acetylmuramoyl-(N-acetylglucosamine)-L-alanyl-gamma-D-glutamyl-L-lysyl-D-alanyl-D-alanine  (cyrosol)

5. Undecaprenyl-diphospho-N-acetylmuramoyl-(N-acetylglucosamine)- (rxn03407), EC 6.3.1.2
   ATP + NH3 + Undecaprenyl-diphospho-N-acetylmuramoyl-(N-acetylglucosamine)-L-alanyl-gamma-D-glutamyl-L-lysyl-D-alanyl-D-alanine => H+ + ADP + Phosphate + Undecaprenyl-diphospho-N-acetylmuramoyl-(N-acetylglucosamine)-L-alanyl-D-isoglutaminyl-L-lysyl-D-alanyl-D-alanine  (cyrosol)

6. UDP-N-acetylglucosamine-N-acetylmuramyl-(pentapeptide)pyrophosphoryl-undecaprenol N-acetylglucosamine transferase (rxn03408), EC 2.4.1.227
   UDP-N-acetylglucosamine + Undecaprenyl-diphospho-N-acetylmuramoyl-L-alanyl-D-glutamyl-meso-2-6-diaminopimeloyl-D-alanyl-D-alanine <=> Undecaprenyl-diphospho-N-acetylmuramoyl--N-acetylglucosamine-L-ala-D-glu-meso-2-6-diaminopimeloyl-D-ala-D-ala + UDP  (cyrosol)